EMBL GEMs Rikenella microfusus DSM 15922: Inorganic Ion Transport and Metabolism
Organism: Rikenella microfusus DSM 15922
26 reactions and 13 genes.
The model file names no subsystems; reactions are grouped by the subsystem or pathway that their identifiers have in BiGG, VMH, KEGG or MetaCyc, so a group may be only a fragment of its pathway.

reaction | equation | compartment | EC | gene rule | PMID
Chloride transport out via proton antiport (2:1) (periplasm) | H+ [cytosol] + 2 Chloride [periplasm] -> 2 Chloride [cytosol] + H+ [periplasm] | several | - | WP_084135314.1 | -
Fe-enterobactin transport via ABC system (periplasm) | ATP [cytosol] + H2O [cytosol] + Fe-enterobactin [periplasm] -> ADP [cytosol] + Fe-enterobactin [cytosol] + H+ [cytosol] + Phosphate [cytosol] | several | 3.6.3.34 | - | -
Fe-enterobactin reduction (Fe(III)-unloading) | 2 Fe-enterobactin + Reduced FMN -> 2 Enterochelin + 2 Fe2+ + FMN + 2 H+ | cytosol | - | - | -
Iron (Fe+2) transport out via proton antiport (periplasm) | Fe2+ [cytosol] + H+ [periplasm] -> H+ [cytosol] + Fe2+ [periplasm] | several | - | WP_027291021.1 | -
Iron (II) transport via ABC system (periplasm) | ATP [cytosol] + H2O [cytosol] + Fe2+ [periplasm] -> ADP [cytosol] + Fe2+ [cytosol] + H+ [cytosol] + Phosphate [cytosol] | several | - | era [WP_051214491_1] | -
Iron (+2) transport in via permease (no H+) | Fe2+ [periplasm] -> Fe2+ [cytosol] | several | - | zupT [WP_027290056_1] | -
Enterochelin transport (secretion periplasm) | Enterochelin [periplasm] + H+ [periplasm] -> H+ [cytosol] + Enterochelin [extracellular space] | several | - | WP_084135229.1 | -
Hydrogen sulfide oxidation | Hydrogen sulfide + 2 O2 -> 2 H+ + Sulfate | cytosol | - | - | -
Magnesium (Mg+2) ABC transporter (ubtake, periplasm) | ATP [cytosol] + H2O [cytosol] + Magnesium [periplasm] -> ADP [cytosol] + H+ [cytosol] + Magnesium [cytosol] + Phosphate [cytosol] | several | 3.6.3.2 | RIKMI_RS0108365 [WP_027291243_1] or RIKMI_RS0103555 [WP_037291442_1] | -
Sodium transport out via proton antiport (cytoplasm to periplasm) | Sodium [cytosol] + H+ [periplasm] -> H+ [cytosol] + Sodium [periplasm] | several | - | RIKMI_RS0111015 [WP_027291649_1] or RIKMI_RS0107780 [WP_051214426_1] or RIKMI_RS13915 [WP_084135268_1] | -
Ammonia reversible transport (periplasm) | Ammonium [periplasm] <-> Ammonium [cytosol] | several | - | none (spontaneous) | -
Nickle (Ni+2) transport out via proton antiport (periplasm) | Nickel [cytosol] + H+ [periplasm] -> H+ [cytosol] + Nickel [periplasm] | several | - | WP_027291021.1 | -
Sulfate transport in via proton symport (periplasm to cytoplasm) | H+ [periplasm] + Sulfate [periplasm] -> H+ [cytosol] + Sulfate [cytosol] | several | - | - | -
Cadmium (Cd+2) transport out via proton antiport (periplasm) | Cadmium [cytosol] + H+ [periplasm] -> H+ [cytosol] + Cadmium [periplasm] | several | - | WP_027291021.1 | -
Cadmium (+2) transport in via permease (no H+) | Cadmium [periplasm] -> Cadmium [cytosol] | several | - | zupT [WP_027290056_1] | -
Cobalt (Co+2) transport out via proton antiport (periplasm) | Co2+ [cytosol] + H+ [periplasm] -> H+ [cytosol] + Co2+ [periplasm] | several | - | WP_027291021.1 | -
Cobalt transport in via permease (no H+) | Co2+ [periplasm] -> Co2+ [cytosol] | several | - | zupT [WP_027290056_1] | -
Copper (Cu+2) ABC transporter (periplasm) | ATP [cytosol] + Cu2+ [cytosol] + H2O [cytosol] -> ADP [cytosol] + H+ [cytosol] + Phosphate [cytosol] + Cu2+ [periplasm] | several | 3.6.3.4 | RIKMI_RS0100060 [WP_027289962_1] | -
Copper transport in via permease (no H+) | Cu2+ [periplasm] -> Cu2+ [cytosol] | several | - | zupT [WP_027290056_1] | -
Potassium transport in via proton symport (periplasm) | H+ [periplasm] + Potassium [periplasm] -> H+ [cytosol] + Potassium [cytosol] | several | - | trkA [WP_027291338_1] | -
Potassium transport out via proton antiport (periplasm) | Potassium [cytosol] + H+ [periplasm] -> H+ [cytosol] + Potassium [periplasm] | several | - | RIKMI_RS13915 [WP_084135268_1] | -
Manganese (Mn+2) transport out via proton antiport (periplasm) | Mn2+ [cytosol] + H+ [periplasm] -> H+ [cytosol] + Mn2+ [periplasm] | several | - | WP_027291021.1 | -
Manganese transport in via permease (no H+) | Mn2+ [periplasm] -> Mn2+ [cytosol] | several | - | zupT [WP_027290056_1] | -
Zinc (Zn+2) ABC transporter, efflux (periplasm) | ATP [cytosol] + H2O [cytosol] + Zinc [cytosol] -> ADP [cytosol] + H+ [cytosol] + Phosphate [cytosol] + Zinc [periplasm] | several | 3.6.3.5 | RIKMI_RS0107020 [WP_027291023_1] | -
Zinc transport in via permease (no H+) | Zinc [periplasm] -> Zinc [cytosol] | several | - | zupT [WP_027290056_1] | -
Zinc (Zn+2) transport out via proton antiport (periplasm) | Zinc [cytosol] + H+ [periplasm] -> H+ [cytosol] + Zinc [periplasm] | several | - | WP_027291021.1 | -